EMBL GEMs Rhizobium leguminosarum bv trifolii WSM2304: Vitamins and Cofactor Biosynthesis
Organism: Rhizobium leguminosarum bv trifolii WSM2304
5 reactions and 5 genes.
The model file names no subsystems; reactions are grouped by the subsystem or pathway that their identifiers have in BiGG, VMH, KEGG or MetaCyc, so a group may be only a fragment of its pathway.

1. Acyl Carrier Protein Synthase (ACPS), EC 3.6.1.-
   CoA + H2O → 2 H+ + Pantetheine 4'-phosphate + Adenosine 3',5'-bisphosphate  (cytosol)
   Genes: WP_012558515.1

2. 5,10-methylenetetrahydrofolate reductase (FADH2) (MTHFR), EC 1.7.99.5
   FADH2 + H+ + 5,10-Methylenetetrahydrofolate → 5-Methyltetrahydrofolate + FAD  (cytosol)
   Genes: WP_003591853.1

3. Phosphopantothenate-cysteine ligase (PPNCL), EC 6.3.2.5
   D-4'-Phosphopantothenate + CTP + L-Cysteine → N-((R)-4-Phosphopantothenoyl)-L-cysteine + CDP + H+ + Phosphate  (cytosol)
   Genes: WP_012559715.1

4. Oxygen Independent coproporphyrinogen-III oxidase (CPPPGOAN2)
   2 S-Adenosyl-L-methionine + Coproporphyrinogen III + 2 NADPH + 2 Ferredoxin (oxidized form 4:2) → 2 CO2 + 2 5'-Deoxyadenosine + 2 H+ + 2 L-Methionine + 2 NADP+ + Protoporphyrinogen IX + 2 Ferredoxin (reduced form 4:2)  (cytosol)
   Genes: WP_012556365.1

5. 2C-methyl-D-erythritol 2,4 cyclodiphosphate dehydratase (MECDPDH4)
   2-C-methyl-D-erythritol 2,4-cyclodiphosphate + H+ + Ferredoxin (reduced form 4:2) → 1-hydroxy-2-methyl-2-(E)-butenyl 4-diphosphate + H2O + Ferredoxin (oxidized form 4:2)  (cytosol)
   Genes: WP_012559321.1